One subsystem of Path2Models BMID000000140654, a genome-scale metabolic model of Methylobacterium extorquens (strain DSM 5838 / DM4): 2 reactions and 5 genes.
The model assigns no subsystems; reactions are grouped by the KEGG pathway of their KEGG reaction, so a group may be only a fragment of its pathway. Arrows are two-way because the pipeline did not curate directions.

reaction | equation | compartment | EC | gene rule | PMID
L-tyrosine:2-oxoglutarate aminotransferase | 2-oxoglutarate + L-tyrosine zwitterion <=> 3-(4-hydroxyphenyl)pyruvate + L-glutamate | intracellular | 2.6.1.1, 2.6.1.5, 2.6.1.57, 2.6.1.9 | METD_RS12555 [METDI2836] or hisC [METDI2258] | -
Prephenate:NAD+ oxidoreductase(decarboxylating) | prephenate + NAD(+) <=> NADH(2-) + CO(2) + 3-(4-hydroxyphenyl)pyruvate | intracellular | 1.3.1.12, 1.3.1.43, 1.3.1.52 | METD_RS09920 [METDI2257] or METD_RS22780 [METDI5004] or MetaCyc_GJA1_2205_MONOMER | -

Subsystem: Novobiocin biosynthesis